Peptidoglycan biosynthesis in Spiroplasma mirum ATCC 29335
Subsystem of KBase model GCF_000565195.1, a genome-scale metabolic model of Spiroplasma mirum ATCC 29335. It holds 3 reactions.
The model file names no subsystems; reactions are grouped by the subsystem or pathway that their identifiers have in BiGG, VMH, KEGG or MetaCyc, so a group may be only a fragment of its pathway.

1. Undecaprenyl-diphosphate phosphohydrolase, EC 3.6.1.27
   H2O + Bactoprenyl diphosphate => Phosphate + 2 H+ + Undecaprenylphosphate  (cytosol)
   KEGG R05627

2. UDP-N-acetylmuramoyl-L-alanyl-gamma-D-glutamyl-meso-2,6-diaminopimeloyl-D-alanyl-D-alanine:undecaprenyl-phosphate phospho-N-acetylmuramoyl-pentapeptide-transferase, EC 2.7.8.13
   Undecaprenylphosphate + UDP-N-acetylmuramoyl-L-alanyl-D-glutamyl-6-carboxy-L-lysyl-D-alanyl- D-alanine => UMP + Undecaprenyl-diphospho-N-acetylmuramoyl-L-alanyl-D-glutamyl-meso-2-6-diaminopimeloyl-D-alanyl-D-alanine  (cytosol)
   KEGG R05630

3. UDP-N-acetyl-D-glucosamine:undecaprenyl-diphospho-N-acetylmuramoyl-L-alanyl-gamma-D-glutamyl-meso-2,6-diaminopimeloyl-D-alanyl-D-alanine 4-beta-N-acetylglucosaminlytransferase, EC 2.4.1.227
   UDP-N-acetylglucosamine + Undecaprenyl-diphospho-N-acetylmuramoyl-L-alanyl-D-glutamyl-meso-2-6-diaminopimeloyl-D-alanyl-D-alanine => UDP + Undecaprenyl-diphospho-N-acetylmuramoyl--N-acetylglucosamine-L-ala-D-glu-meso-2-6-diaminopimeloyl-D-ala-D-ala  (cytosol)
   KEGG R05032